Methionine Metabolism in an organism or community that the file does not name
Subsystem of iEC042_1314 (pascalaldo/bigg_models_data), a genome-scale metabolic model of an organism or community that the file does not name. It holds 14 reactions and 13 genes.

- H2O + S-Adenosyl-L-homocysteine => S-Ribosyl-L-homocysteine + Adenine in the cytosol. S-adenosylhomocysteine nucleosidase (EC 3.2.2.9), encoded by EC042_0159.
- S-Ribosyl-L-homocysteine => 4,5-dihydroxy-2,3-pentanedione + L-Homocysteine in the cytosol. S-ribosylhomocysteine cleavage enzyme (EC 4.4.1.21), encoded by EC042_2884.
- 4,5-dihydroxy-2,3-pentanedione => (2R,4S)-2-methyl-2,4-dihydroxydihydrofuran-3-one in the cytosol. 4,5-dihydroxy-2,3-pentanedione cyclization (spontaneous), spontaneous (no gene).
- H2O + (2R,4S)-2-methyl-2,4-dihydroxydihydrofuran-3-one => (2R,4S)-2-methyl-2,3,3,4-tetrahydroxytetrahydrofuran in the cytosol. (2R,4S)-2-methyl-2,3,3,4-tetrahydroxytetrahydrofuran synthesis (spontaneous), spontaneous (no gene).
- 4,5-dihydroxy-2,3-pentanedione => H2O + 4-hydroxy-5-methyl-3-2H-furanone in the cytosol. 4 5 dihydroxy 2 3 pentanedione cyclization spontaneous, spontaneous (no gene).
- 5-Methyltetrahydrofolate + L-Homocysteine => L-Methionine + H+ + 5,6,7,8-Tetrahydrofolate in the cytosol. methionine synthase (EC 2.1.1.13), encoded by EC042_4381 or EC042_4209.
- L-Methionine + ATP + H2O => S-Adenosyl-L-methionine + Phosphate + Diphosphate in the cytosol. methionine adenosyltransferase (EC 2.5.1.6), encoded by EC042_3149.
- L-Methionine + Hydrogen peroxide => L-Methionine Sulfoxide + H2O in the cytosol. methionine oxidation (spontaneous), spontaneous (no gene).
- L-Methionine Sulfoxide + Reduced thioredoxin => L-Methionine + H2O + Oxidized thioredoxin in the cytosol. L-methionine-S-oxide reductase (EC 1.8.4.13, 1.8.4.14), encoded by (EC042_4701 and EC042_2788) or (EC042_4701 and EC042_4158).
- L-Methionine + Hydrogen peroxide => L-methionine-R-sulfoxide + H2O in the cytosol. methionine oxidation 2 (spontaneous), spontaneous (no gene).
- L-methionine-R-sulfoxide + Reduced thioredoxin => L-Methionine + H2O + Oxidized thioredoxin in the cytosol. L-methionine-R-sulfoxide reductase (EC 1.8.4.14), encoded by (EC042_1944 and EC042_2788) or (EC042_1944 and EC042_4158).
- L-Homoserine + Succinyl-CoA => CoA + O-Succinyl-L-homoserine in the cytosol. homoserine O-succinyltransferase (EC 2.3.1.46), encoded by EC042_4375.
- L-Cysteine + O-Succinyl-L-homoserine => Succinate + L-Cystathionine + H+ in the cytosol. O-succinylhomoserine lyase (L-cysteine) (EC 2.5.1.48), encoded by EC042_4313.
- L-Cystathionine + H2O => Pyruvate + Ammonium + L-Homocysteine in the cytosol. cystathionine b-lyase (EC 4.4.1.8), encoded by EC042_1790 or EC042_3297.

Genes: EC042_0159, EC042_1790, EC042_3297, EC042_4375, EC042_3149, EC042_4381, EC042_4209, EC042_4701, EC042_2788, EC042_4158, EC042_1944, EC042_2884, EC042_4313